Path2Models BMID000000141626: Caprolactam degradation
Organism: Halopiger xanaduensis (strain DSM 18323 / JCM 14033 / SH-6)
1 reaction and 2 genes.
The model assigns no subsystems; reactions are grouped by the KEGG pathway of their KEGG reaction, so a group may be only a fragment of its pathway. Arrows are two-way because the pipeline did not curate directions.

- H(+) + NADH(2-) + 3-oxoadipyl-CoA(5-) <-> 3-hydroxyadipyl-CoA + NAD(+) in the intracellular. (S)-3-hydroxyacyl-CoA:NAD+ oxidoreductase (EC 1.1.1.157, 1.1.1.35), encoded by HALXA_RS09620 or MetaCyc_GIXL_1948_MONOMER.